Purine synthesis in Streptococcus mitis SK1080
Subsystem of AGORA2 Streptococcus mitis SK1080, a genome-scale metabolic model of Streptococcus mitis SK1080, version 2.01. It holds 11 reactions and 15 genes.

1. adenylsuccinate lyase (ADSL1r), EC 4.3.2.2
   N6-(1,2-Dicarboxyethyl)-AMP <-> AMP + Fumarate  (cytosol)
   Genes: (HMPREF9957_RS03620 or HMPREF9957_RS0102550 or HMPREF9957_RS03450 or HMPREF9957_RS03465 or HMPREF9957_RS06825 or WP_000610736.1) or (HMPREF9957_RS03450 or HMPREF9957_RS0102550 or HMPREF9957_RS03620 or WP_000610736.1 or HMPREF9957_RS06825 or HMPREF9957_RS03465)
   Rhea 16856; KEGG R01083; MetaNetX MNXR95493

2. adenylosuccinate lyase (ADSL2r), EC 4.3.2.2
   (S)-2-[5-Amino-1-(5-phospho-D-ribosyl)imidazole-4-carboxamido]succinate <-> 5-Amino-1-(5-Phospho-D-ribosyl)imidazole-4-carboxamide + Fumarate  (cytosol)
   Genes: (HMPREF9957_RS03450 or HMPREF9957_RS03620 or HMPREF9957_RS0102550 or HMPREF9957_RS03465 or HMPREF9957_RS06825 or WP_000610736.1) or (HMPREF9957_RS03620 or HMPREF9957_RS0102550 or HMPREF9957_RS03450 or HMPREF9957_RS03465 or HMPREF9957_RS06825 or WP_000610736.1)
   MetaNetX MNXR95494

3. Phosphoribosylaminoimidazolecarboxamide Formyltransferase (AICART), EC 2.1.2.3
   10-Formyltetrahydrofolate + 5-Amino-1-(5-Phospho-D-ribosyl)imidazole-4-carboxamide <-> 5-Formamido-1-(5-phospho-D-ribosyl)imidazole-4-carboxamide + 5,6,7,8-Tetrahydrofolate  (cytosol)
   Genes: 1008453.3.162_12.peg
   Rhea 22195; KEGG R04560; MetaNetX MNXR95639

4. IMP Cyclohydrolase (IMPC), EC 2.1.2.3, 3.5.4.10
   H2O + IMP <-> 5-Formamido-1-(5-phospho-D-ribosyl)imidazole-4-carboxamide  (cytosol)
   Genes: 1008453.3.162_12.peg
   Rhea 18448; KEGG R01127; MetaNetX MNXR100783

5. Glutamine Phosphoribosyldiphosphate Amidotransferase (GLUPRT), EC 2.4.2.14
   L-glutamine + H2O + 5-Phospho-alpha-D-ribose 1-diphosphate -> L-glutamate + Diphosphate + 5-Phospho-beta-D-ribosylamine  (cytosol)
   Genes: 1008453.3.158.peg
   Rhea 14908; KEGG R01072; MetaNetX MNXR100287

6. phosphoribosylglycinamide synthetase (PRAGS), EC 6.3.4.13
   ATP + Glycine + 5-Phospho-beta-D-ribosylamine -> ADP + N1-(5-Phospho-D-ribosyl)glycinamide + H+ + phosphate  (cytosol)
   Genes: 1008453.3.163.peg
   MetaNetX MNXR69784

7. phosphoribosylglycinamide formyltransferase, irreversible (GARFTi), EC 2.1.2.2
   10-Formyltetrahydrofolate + N1-(5-Phospho-D-ribosyl)glycinamide -> N2-Formyl-N1-(5-phospho-D-ribosyl)glycinamide + H+ + 5,6,7,8-Tetrahydrofolate  (cytosol)
   Genes: 1008453.3.160_3.peg
   MetaNetX MNXR2551

8. Phosphoribosylformylglycinamidine Synthase (PRFGS), EC 6.3.5.3
   ATP + N2-Formyl-N1-(5-phospho-D-ribosyl)glycinamide + L-glutamine + H2O -> ADP + 2-(Formamido)-N1-(5-phospho-D-ribosyl)acetamidine + L-glutamate + H+ + phosphate  (cytosol)
   Genes: 1008453.3.157_5_6.peg or 1008453.3.157_5_6.peg
   MetaNetX MNXR103165

9. phosphoribosylaminoimidazole synthase (PRAIS), EC 6.3.3.1
   ATP + 2-(Formamido)-N1-(5-phospho-D-ribosyl)acetamidine -> ADP + 5-amino-1-(5-phospho-D-ribosyl)imidazole + 2 H+ + phosphate  (cytosol)
   Genes: 1008453.3.159_8.peg
   MetaNetX MNXR103157

10. Phosphoribosylaminoimidazole carboxylase (AIRC4), EC 4.1.1.21
   5-amino-1-(5-phospho-D-ribosyl)imidazole + ATP + Bicarbonate -> 5-amino-1-(5-phospho-D-ribosyl)imidazole-4-carboxylate + ADP + H+ + phosphate  (cytosol)
   Genes: 1008453.3.164_22.peg or 1008453.3.165_9.peg
   MetaNetX MNXR79878

11. phosphoribosylaminoimidazolesuccinocarboxamide synthase (PRASCSi), EC 6.3.2.6
   5-amino-1-(5-phospho-D-ribosyl)imidazole-4-carboxylate + L-aspartate + ATP -> (S)-2-[5-Amino-1-(5-phospho-D-ribosyl)imidazole-4-carboxamido]succinate + ADP + H+ + phosphate  (cytosol)
   Genes: 1008453.3.156_10.peg
   MetaNetX MNXR103158

Genes: HMPREF9957_RS03620, HMPREF9957_RS0102550, HMPREF9957_RS03450, HMPREF9957_RS03465, HMPREF9957_RS06825, WP_000610736.1, 1008453.3.162_12.peg, 1008453.3.164_22.peg, 1008453.3.165_9.peg, 1008453.3.160_3.peg, 1008453.3.158.peg, 1008453.3.163.peg, 1008453.3.159_8.peg, 1008453.3.156_10.peg, 1008453.3.157_5_6.peg